Glycolysis / Gluconeogenesis - Rhodospirillum rubrum F11
KEGG pathway rrf00010
Organism: Rhodospirillum rubrum F11 (Prokaryotes > Bacteria > Alphaproteobacteria > Rhodospirillum)
The steps and any description are KEGG's general ones. This genome's genes are matched to them by orthology.
Class: Metabolism > Carbohydrate metabolism

[Glycolysis (Embden-Meyerhof pathway), glucose => pyruvate (module M00001, complete in this genome)]
(1) alpha-D-Glucose => alpha-D-Glucose 6-phosphate. ATP + alpha-D-Glucose <=> ADP + alpha-D-Glucose 6-phosphate (R01786, EC 2.7.1.2). Catalysed by glucokinase: F11_12770.
(2) alpha-D-Glucose 6-phosphate <=> D-Fructose 6-phosphate (R13199, EC 5.3.1.9). Catalysed by glucose-6-phosphate isomerase: F11_15105.
(3) D-Fructose 6-phosphate => D-Fructose 1,6-bisphosphate. ATP + D-Fructose 6-phosphate <=> ADP + D-Fructose 1,6-bisphosphate (R00756, EC 2.7.1.11). Catalysed by ATP-dependent phosphofructokinase / diphosphate-dependent phosphofructokinase: F11_05395, F11_17460.
(4) D-Fructose 1,6-bisphosphate <=> Glycerone phosphate + D-Glyceraldehyde 3-phosphate (R01068, EC 4.1.2.13). Catalysed by fructose-bisphosphate aldolase, class II: F11_03050; fructose-bisphosphate aldolase, class I: F11_12890, F11_06950.
(5) Glycerone phosphate <=> D-Glyceraldehyde 3-phosphate. D-Glyceraldehyde 3-phosphate <=> Glycerone phosphate (R01015, EC 5.3.1.1). Catalysed by triosephosphate isomerase (TIM): F11_09710.
(6) D-Glyceraldehyde 3-phosphate <=> 3-Phospho-D-glyceroyl phosphate. D-Glyceraldehyde 3-phosphate + Orthophosphate + NAD+ <=> 3-Phospho-D-glyceroyl phosphate + NADH + H+ (R01061, EC 1.2.1.12). Catalysed by glyceraldehyde 3-phosphate dehydrogenase (phosphorylating): F11_01115.
(7) 3-Phospho-D-glyceroyl phosphate <=> 3-Phospho-D-glycerate. ATP + 3-Phospho-D-glycerate <=> ADP + 3-Phospho-D-glyceroyl phosphate (R01512, EC 2.7.2.3). Catalysed by phosphoglycerate kinase: F11_01110.
(8) 3-Phospho-D-glycerate <=> 2-Phospho-D-glycerate. 2-Phospho-D-glycerate <=> 3-Phospho-D-glycerate (R01518, EC 5.4.2.12). Catalysed by 2,3-bisphosphoglycerate-independent phosphoglycerate mutase: F11_06385.
(9) 2-Phospho-D-glycerate <=> Phosphoenolpyruvate. 2-Phospho-D-glycerate <=> Phosphoenolpyruvate + H2O (R00658, EC 4.2.1.11). Catalysed by enolase 1/2/3: F11_09690.
(10) Phosphoenolpyruvate => Pyruvate. ATP + Pyruvate <=> ADP + Phosphoenolpyruvate (R00200, EC 2.7.1.40). Catalysed by pyruvate kinase: F11_12665.

[Gluconeogenesis, oxaloacetate => fructose-6P (module M00003, complete in this genome)]
(1) Oxaloacetate => Phosphoenolpyruvate. GTP + Oxaloacetate <=> GDP + Phosphoenolpyruvate + CO2 (R00431, EC 4.1.1.32). Catalysed by phosphoenolpyruvate carboxykinase (GTP): F11_17520. Alternatively: ITP + Oxaloacetate <=> IDP + Phosphoenolpyruvate + CO2 (R00726, EC 4.1.1.32). Catalysed by phosphoenolpyruvate carboxykinase (GTP): F11_17520.
(2) Phosphoenolpyruvate <=> 2-Phospho-D-glycerate. Reaction R00658 (F11_09690), as in step 9 of module M00001.
(3) 2-Phospho-D-glycerate <=> 3-Phospho-D-glycerate. Reaction R01518 (F11_06385), as in step 8 of module M00001.
(4) 3-Phospho-D-glycerate <=> 3-Phospho-D-glyceroyl phosphate. Reaction R01512 (F11_01110), as in step 7 of module M00001.
(5) 3-Phospho-D-glyceroyl phosphate <=> D-Glyceraldehyde 3-phosphate. Reaction R01061 (F11_01115), as in step 6 of module M00001.
(6) D-Glyceraldehyde 3-phosphate <=> Glycerone phosphate. Reaction R01015 (F11_09710), as in step 5 of module M00001.
(7) Glycerone phosphate + D-Glyceraldehyde 3-phosphate <=> D-Fructose 1,6-bisphosphate. Reaction R01068 (F11_03050, F11_12890, F11_06950), as in step 4 of module M00001.
(8) D-Fructose 1,6-bisphosphate => D-Fructose 6-phosphate. D-Fructose 1,6-bisphosphate + H2O <=> D-Fructose 6-phosphate + Orthophosphate (R00762, EC 3.1.3.11). Catalysed by fructose-1,6-bisphosphatase I / sedoheptulose-1,7-bisphosphatase: F11_12350; fructose-1,6-bisphosphatase II / sedoheptulose-1,7-bisphosphatase: glpX (F11_12380).

[Pyruvate oxidation, pyruvate => acetyl-CoA (module M00307, complete in this genome)]
(1) Pyruvate + Thiamin diphosphate => 2-(alpha-Hydroxyethyl)thiamine diphosphate. Pyruvate + Thiamin diphosphate <=> 2-(alpha-Hydroxyethyl)thiamine diphosphate + CO2 (R00014, EC 1.2.4.1). Catalysed by pyruvate dehydrogenase E1 component subunit alpha: F11_09665; pyruvate dehydrogenase E1 component subunit beta: F11_09660.
(2) 2-(alpha-Hydroxyethyl)thiamine diphosphate + Enzyme N6-(lipoyl)lysine <=> [Dihydrolipoyllysine-residue acetyltransferase] S-acetyldihydrolipoyllysine + Thiamin diphosphate (R03270, EC 1.2.4.1). Catalysed by pyruvate dehydrogenase E1 component subunit alpha: F11_09665; pyruvate dehydrogenase E1 component subunit beta: F11_09660.
(3) [Dihydrolipoyllysine-residue acetyltransferase] S-acetyldihydrolipoyllysine <=> Acetyl-CoA + Enzyme N6-(dihydrolipoyl)lysine. Acetyl-CoA + Enzyme N6-(dihydrolipoyl)lysine <=> CoA + [Dihydrolipoyllysine-residue acetyltransferase] S-acetyldihydrolipoyllysine (R02569, EC 2.3.1.12). Catalysed by pyruvate dehydrogenase E2 component (dihydrolipoyllysine-residue acetyltransferase): F11_09655.
- Alternative to steps 1-3: Pyruvate => Acetyl-CoA. Pyruvate + CoA + NAD+ <=> Acetyl-CoA + CO2 + NADH + H+ (R00209, EC 1.2.1.104). Catalysed by pyruvate dehydrogenase E1 component subunit alpha: F11_09665; pyruvate dehydrogenase E1 component subunit beta: F11_09660; dihydrolipoyl dehydrogenase: F11_09650, F11_06290; pyruvate dehydrogenase E2 component (dihydrolipoyllysine-residue acetyltransferase): F11_09655. Alternatively: 2 Reduced ferredoxin + Acetyl-CoA + CO2 + 2 H+ <=> 2 Oxidized ferredoxin + Pyruvate + CoA (R01196, EC 1.2.7.1, 1.2.7.11). Catalysed by 2-oxoglutarate/2-oxoacid ferredoxin oxidoreductase subunit alpha: F11_13975; 2-oxoglutarate/2-oxoacid ferredoxin oxidoreductase subunit beta: F11_13980; pyruvate-ferredoxin/flavodoxin oxidoreductase: F11_12325. Alternatively: Pyruvate + CoA + Oxidized flavodoxin <=> Acetyl-CoA + CO2 + Reduced flavodoxin (R10866, EC 1.2.8.1). Catalysed by pyruvate-ferredoxin/flavodoxin oxidoreductase: F11_12325.
(4) Enzyme N6-(dihydrolipoyl)lysine <=> Enzyme N6-(lipoyl)lysine. Enzyme N6-(dihydrolipoyl)lysine + NAD+ <=> Enzyme N6-(lipoyl)lysine + NADH + H+ (R07618, EC 1.8.1.4). Catalysed by dihydrolipoyl dehydrogenase: F11_09650, F11_06290.

[Further reactions]
- beta-D-Glucose => beta-D-Glucose 6-phosphate. ATP + beta-D-Glucose <=> ADP + beta-D-Glucose 6-phosphate (R01600, EC 2.7.1.2). Catalysed by glucokinase: F11_12770.
- alpha-D-Glucose 6-phosphate <=> beta-D-Glucose 6-phosphate (R02739, EC 5.3.1.9). Catalysed by glucose-6-phosphate isomerase: F11_15105.
- alpha-D-Glucose 6-phosphate <=> beta-D-Fructose 6-phosphate (R02740, EC 5.3.1.9). Catalysed by glucose-6-phosphate isomerase: F11_15105.
- D-Fructose 6-phosphate <=> D-Fructose 1,6-bisphosphate. Diphosphate + D-Fructose 6-phosphate <=> Orthophosphate + D-Fructose 1,6-bisphosphate (R00764, EC 2.7.1.90). Catalysed by ATP-dependent phosphofructokinase / diphosphate-dependent phosphofructokinase: F11_05395, F11_17460.
- Pyruvate <=> Phosphoenolpyruvate. ATP + Pyruvate + Orthophosphate <=> AMP + Phosphoenolpyruvate + Diphosphate (R00206, EC 2.7.9.1). Catalysed by pyruvate, orthophosphate dikinase: F11_15150.
- Acetate => Acetyl-CoA. ATP + Acetate + CoA <=> AMP + Diphosphate + Acetyl-CoA (R00235, EC 6.2.1.1). Catalysed by acetyl-CoA synthetase: F11_18300.
- Acetaldehyde <=> Acetate. Acetaldehyde + NADP+ + H2O <=> Acetate + NADPH + H+ (R00711, EC 1.2.1.-). Catalysed by aldehyde dehydrogenase: F11_04800.
- Ethanol <=> Acetaldehyde. Ethanol + NADP+ <=> Acetaldehyde + NADPH + H+ (R00746, EC 1.1.1.2). Catalysed by alcohol dehydrogenase (NADP+): F11_07765.
- Ethanol <=> Acetaldehyde. Ethanol + NAD+ <=> Acetaldehyde + NADH + H+ (R00754, EC 1.1.1.1). Catalysed by S-(hydroxymethyl)glutathione dehydrogenase / alcohol dehydrogenase: F11_17450; alcohol dehydrogenase: F11_04795.
- D-Glucose 1-phosphate <=> alpha-D-Glucose 6-phosphate (R00959, EC 5.4.2.2). Catalysed by phosphoglucomutase: F11_10875.

[Modules complete in this genome]
- Glycolysis, core module involving three-carbon compounds (M00002)
- Gluconeogenesis, oxaloacetate => fructose-6P (M00003)
- Glycolysis (Embden-Meyerhof pathway), glucose => pyruvate (M00001)
- Pyruvate oxidation, pyruvate => acetyl-CoA (M00307)
